Model Exported from COBRA Toolbox (emilpaulitz/PCM): MetaCyc:sucrose biosynthesis II
Organism: an organism or community that the file does not name
6 reactions and 25 genes.

1. alpha-D-Glucose 6-phosphate ketol-isomerase (R02740), EC 5.3.1.9
   alpha-D-Glucose 6-phosphate ⇌ D-Fructose 6-phosphate  (chloroplast)
   Genes: CFC21_017968 or CFC21_072000 or CFC21_077992 or CFC21_077995 or lcl_CM022214.1_prot_KAF7002480.1_4474 or lcl_CM022223.1_prot_KAF7059277.1_3024 or lcl_CM022224.1_prot_KAF7065934.1_3154 or lcl_CM022225.1_prot_KAF7072921.1_3292 or lcl_CM022225.1_prot_KAF7072926.1_3297

2. UDP-glucose:D-fructose-6-phosphate 2-alpha-D-glucosyltransferase (R00766), EC 2.4.1.14
   UDP-Glucose + D-Fructose 6-phosphate → Uridine diphosphate + H+, proton + Sucrose 6'-phosphate  (chloroplast)
   Genes: Potri.018G124700 or Potri.018G025100 or Potri.006G064300 or Potri.017G057800 or Potri.013G095500 or Potri.001G317600
   Note: Evidence and GPR from Uniprot or BRENDA

3. ATP:D-glucose 6-phosphotransferase (R00299), EC 2.7.1.1, 2.7.1.2
   Adenosine 5-triphosphate + Glucose + H+, proton → Adenosine 5-diphosphate + D-Glucose 6-phosphate  (chloroplast)
   Genes: CFC21_014342 or CFC21_014344 or CFC21_014346 or CFC21_020634

4. alpha-D-glucose 1,6-phosphomutase (R08639), EC 5.4.2.2
   2 H+, proton + Glucose 1-phosphate ⇌ D-Glucose 6-phosphate  (chloroplast)
   Genes: CFC21_056434

5. sucrose-6F-phosphate phosphohydrolase (R00805), EC 3.1.3.24
   H2O, water + Sucrose 6'-phosphate → Orthophosphate + 2 H+, proton + Sucrose  (chloroplast)
   Genes: Potri.006G199800 or Potri.008G013300 or Potri.016G066100
   Note: Evidence and GPR from Uniprot or BRENDA

6. Phosphoglucomutase (PGM_h), EC 5.4.2.2
   beta-D-glucose 6-phosphate ⇌ Glucose 1-phosphate  (chloroplast)
   Genes: CFC21_056434 or lcl_CM022221.1_prot_KAF7047511.1_617 or lcl_CM022222.1_prot_KAF7052336.1_577

Genes: CFC21_014342, CFC21_014344, CFC21_014346, CFC21_020634, CFC21_017968, CFC21_072000, CFC21_077992, CFC21_077995, lcl_CM022214.1_prot_KAF7002480.1_4474, lcl_CM022223.1_prot_KAF7059277.1_3024, lcl_CM022224.1_prot_KAF7065934.1_3154, lcl_CM022225.1_prot_KAF7072921.1_3292, lcl_CM022225.1_prot_KAF7072926.1_3297, CFC21_056434, lcl_CM022221.1_prot_KAF7047511.1_617, lcl_CM022222.1_prot_KAF7052336.1_577, Potri.006G199800, Potri.008G013300, Potri.016G066100, Potri.018G124700, Potri.018G025100, Potri.006G064300, Potri.017G057800, Potri.013G095500, Potri.001G317600